Water-water cycle in an organism or community that the file does not name (part 16 of 17)
Subsystem of Model Exported from COBRA Toolbox (emilpaulitz/PCM), a genome-scale metabolic model of an organism or community that the file does not name. It holds 491 reactions and 61 genes.

442. photosystem II (PSII_h_EXP_62), EC 1.10.3.9
   2 H2O, water [chloroplast] + 4 H+, proton [chloroplast] + 4 Photon [chloroplast] + 2 Plastoquinone-9 [chloroplast] + 0.00851752 prot_G00051 [chloroplast] + 0.00847227 prot_G00218 [chloroplast] + 0.0043989 prot_G00343 [chloroplast] + 0.00585607 prot_G00358 [chloroplast] + 0.00354605 prot_G00440 [chloroplast] + 0.00411388 prot_G00501 [chloroplast] + 0.00334461 prot_G00683 [chloroplast] + 0.00721216 prot_G00953 [chloroplast] + 0.0106338 prot_G01359 [chloroplast] + 0.0170967 prot_G01574 [chloroplast] + 0.0033811 prot_G01577 [chloroplast] + 0.0118793 prot_G01611 [chloroplast] + 0.0254748 prot_G01667 [chloroplast] + 0.0144323 prot_P56761 [chloroplast] + 0.00342562 prot_P56779 [chloroplast] + 0.00150243 prot_P56781 [chloroplast] + 0.0025454 prot_P56782 [chloroplast] + 0.00239724 prot_P56790 [chloroplast] + 0.00163125 prot_P60129 [chloroplast] + 0.00139477 prot_P61839 [chloroplast] + 0.00161446 prot_P62095 [chloroplast] + 0.00152104 prot_P62100 [chloroplast] + 0.00138054 prot_P62109 [chloroplast] + 0.00172321 prot_P62113 [chloroplast] -> O2, oxygen [chloroplast] + 4 H+, proton [thylakoidLumen] + 2 Plastoquinol-9 [chloroplast]
   Genes: ATws_4_CG10030 and ATws_4_CG10290 and ATws_4_CG10710 and ATws_4_CG10720 and AtCg00070 and AtCg00080 and AtCg00220 and AtCg00270 and AtCg00300 and AtCg00550 and AtCg00560 and AtCg00570 and AtCg00580 and AtCg00690 and AtCg00700 and ATws_4_1G15590 and ATws_4_1G43070 and ATws_4_1G60760 and ATws_4_1G71530 and ATws_4_2G14110 and ATws_4_2G29430 and ATws_4_3G30190 and ATws_4_4G28450 and ATws_4_5G64980
   KEGG R09503; MetaNetX MNXR112923

443. photosystem II (PSII_h_EXP_63), EC 1.10.3.9
   2 H2O, water [chloroplast] + 4 H+, proton [chloroplast] + 4 Photon [chloroplast] + 2 Plastoquinone-9 [chloroplast] + 0.00851752 prot_G00051 [chloroplast] + 0.00847227 prot_G00218 [chloroplast] + 0.0043989 prot_G00343 [chloroplast] + 0.00585607 prot_G00358 [chloroplast] + 0.00354605 prot_G00440 [chloroplast] + 0.00411388 prot_G00501 [chloroplast] + 0.00334461 prot_G00683 [chloroplast] + 0.00721216 prot_G00953 [chloroplast] + 0.0106338 prot_G01359 [chloroplast] + 0.0033811 prot_G01577 [chloroplast] + 0.0170967 prot_G01588 [chloroplast] + 0.0118793 prot_G01611 [chloroplast] + 0.0254748 prot_G01672 [chloroplast] + 0.0144323 prot_P56761 [chloroplast] + 0.00342562 prot_P56779 [chloroplast] + 0.00150243 prot_P56781 [chloroplast] + 0.0025454 prot_P56782 [chloroplast] + 0.00239724 prot_P56790 [chloroplast] + 0.00163125 prot_P60129 [chloroplast] + 0.00139477 prot_P61839 [chloroplast] + 0.00161446 prot_P62095 [chloroplast] + 0.00152104 prot_P62100 [chloroplast] + 0.00138054 prot_P62109 [chloroplast] + 0.00172321 prot_P62113 [chloroplast] -> O2, oxygen [chloroplast] + 4 H+, proton [thylakoidLumen] + 2 Plastoquinol-9 [chloroplast]
   Genes: ATws_4_CG10030 and ATws_4_CG10400 and ATws_4_CG10590 and ATws_4_CG10720 and AtCg00070 and AtCg00080 and AtCg00220 and AtCg00270 and AtCg00300 and AtCg00550 and AtCg00560 and AtCg00570 and AtCg00580 and AtCg00690 and AtCg00700 and ATws_4_1G15590 and ATws_4_1G43070 and ATws_4_1G60760 and ATws_4_1G71530 and ATws_4_2G14110 and ATws_4_2G29430 and ATws_4_3G30190 and ATws_4_4G28450 and ATws_4_5G64980
   KEGG R09503; MetaNetX MNXR112923

444. photosystem II (PSII_h_EXP_64), EC 1.10.3.9
   2 H2O, water [chloroplast] + 4 H+, proton [chloroplast] + 4 Photon [chloroplast] + 2 Plastoquinone-9 [chloroplast] + 0.00851752 prot_G00051 [chloroplast] + 0.00847227 prot_G00218 [chloroplast] + 0.0043989 prot_G00343 [chloroplast] + 0.00585607 prot_G00358 [chloroplast] + 0.00354605 prot_G00440 [chloroplast] + 0.00411388 prot_G00501 [chloroplast] + 0.00334461 prot_G00683 [chloroplast] + 0.00721216 prot_G00953 [chloroplast] + 0.0106338 prot_G01359 [chloroplast] + 0.0170967 prot_G01588 [chloroplast] + 0.0118793 prot_G01611 [chloroplast] + 0.0033811 prot_G01625 [chloroplast] + 0.0254748 prot_G01667 [chloroplast] + 0.0144323 prot_P56761 [chloroplast] + 0.00342562 prot_P56779 [chloroplast] + 0.00150243 prot_P56781 [chloroplast] + 0.0025454 prot_P56782 [chloroplast] + 0.00239724 prot_P56790 [chloroplast] + 0.00163125 prot_P60129 [chloroplast] + 0.00139477 prot_P61839 [chloroplast] + 0.00161446 prot_P62095 [chloroplast] + 0.00152104 prot_P62100 [chloroplast] + 0.00138054 prot_P62109 [chloroplast] + 0.00172321 prot_P62113 [chloroplast] -> O2, oxygen [chloroplast] + 4 H+, proton [thylakoidLumen] + 2 Plastoquinol-9 [chloroplast]
   Genes: ATws_4_CG10030 and ATws_4_CG10290 and ATws_4_CG10590 and ATws_4_CG10830 and AtCg00070 and AtCg00080 and AtCg00220 and AtCg00270 and AtCg00300 and AtCg00550 and AtCg00560 and AtCg00570 and AtCg00580 and AtCg00690 and AtCg00700 and ATws_4_1G15590 and ATws_4_1G43070 and ATws_4_1G60760 and ATws_4_1G71530 and ATws_4_2G14110 and ATws_4_2G29430 and ATws_4_3G30190 and ATws_4_4G28450 and ATws_4_5G64980
   KEGG R09503; MetaNetX MNXR112923

445. photosystem II (PSII_h_EXP_65), EC 1.10.3.9
   2 H2O, water [chloroplast] + 4 H+, proton [chloroplast] + 4 Photon [chloroplast] + 2 Plastoquinone-9 [chloroplast] + 0.00851752 prot_G00051 [chloroplast] + 0.00847227 prot_G00218 [chloroplast] + 0.0043989 prot_G00343 [chloroplast] + 0.00585607 prot_G00358 [chloroplast] + 0.00354605 prot_G00440 [chloroplast] + 0.00411388 prot_G00501 [chloroplast] + 0.00334461 prot_G00683 [chloroplast] + 0.00721216 prot_G00953 [chloroplast] + 0.0106338 prot_G01359 [chloroplast] + 0.0254748 prot_G01565 [chloroplast] + 0.0118793 prot_G01575 [chloroplast] + 0.0033811 prot_G01577 [chloroplast] + 0.0170967 prot_G01588 [chloroplast] + 0.0144323 prot_P56761 [chloroplast] + 0.00342562 prot_P56779 [chloroplast] + 0.00150243 prot_P56781 [chloroplast] + 0.0025454 prot_P56782 [chloroplast] + 0.00239724 prot_P56790 [chloroplast] + 0.00163125 prot_P60129 [chloroplast] + 0.00139477 prot_P61839 [chloroplast] + 0.00161446 prot_P62095 [chloroplast] + 0.00152104 prot_P62100 [chloroplast] + 0.00138054 prot_P62109 [chloroplast] + 0.00172321 prot_P62113 [chloroplast] -> O2, oxygen [chloroplast] + 4 H+, proton [thylakoidLumen] + 2 Plastoquinol-9 [chloroplast]
   Genes: ATws_4_CG10180 and ATws_4_CG10240 and ATws_4_CG10590 and ATws_4_CG10720 and AtCg00070 and AtCg00080 and AtCg00220 and AtCg00270 and AtCg00300 and AtCg00550 and AtCg00560 and AtCg00570 and AtCg00580 and AtCg00690 and AtCg00700 and ATws_4_1G15590 and ATws_4_1G43070 and ATws_4_1G60760 and ATws_4_1G71530 and ATws_4_2G14110 and ATws_4_2G29430 and ATws_4_3G30190 and ATws_4_4G28450 and ATws_4_5G64980
   KEGG R09503; MetaNetX MNXR112923

446. photosystem II (PSII_h_EXP_66), EC 1.10.3.9
   2 H2O, water [chloroplast] + 4 H+, proton [chloroplast] + 4 Photon [chloroplast] + 2 Plastoquinone-9 [chloroplast] + 0.00851752 prot_G00051 [chloroplast] + 0.00847227 prot_G00218 [chloroplast] + 0.0043989 prot_G00343 [chloroplast] + 0.00585607 prot_G00358 [chloroplast] + 0.00354605 prot_G00440 [chloroplast] + 0.00411388 prot_G00501 [chloroplast] + 0.00334461 prot_G00683 [chloroplast] + 0.00721216 prot_G00953 [chloroplast] + 0.0106338 prot_G01359 [chloroplast] + 0.0118793 prot_G01554 [chloroplast] + 0.0033811 prot_G01577 [chloroplast] + 0.0170967 prot_G01588 [chloroplast] + 0.0254748 prot_G01667 [chloroplast] + 0.0144323 prot_P56761 [chloroplast] + 0.00342562 prot_P56779 [chloroplast] + 0.00150243 prot_P56781 [chloroplast] + 0.0025454 prot_P56782 [chloroplast] + 0.00239724 prot_P56790 [chloroplast] + 0.00163125 prot_P60129 [chloroplast] + 0.00139477 prot_P61839 [chloroplast] + 0.00161446 prot_P62095 [chloroplast] + 0.00152104 prot_P62100 [chloroplast] + 0.00138054 prot_P62109 [chloroplast] + 0.00172321 prot_P62113 [chloroplast] -> O2, oxygen [chloroplast] + 4 H+, proton [thylakoidLumen] + 2 Plastoquinol-9 [chloroplast]
   Genes: ATws_4_CG10110 and ATws_4_CG10290 and ATws_4_CG10590 and ATws_4_CG10720 and AtCg00070 and AtCg00080 and AtCg00220 and AtCg00270 and AtCg00300 and AtCg00550 and AtCg00560 and AtCg00570 and AtCg00580 and AtCg00690 and AtCg00700 and ATws_4_1G15590 and ATws_4_1G43070 and ATws_4_1G60760 and ATws_4_1G71530 and ATws_4_2G14110 and ATws_4_2G29430 and ATws_4_3G30190 and ATws_4_4G28450 and ATws_4_5G64980
   KEGG R09503; MetaNetX MNXR112923

447. photosystem II (PSII_h_EXP_67), EC 1.10.3.9
   2 H2O, water [chloroplast] + 4 H+, proton [chloroplast] + 4 Photon [chloroplast] + 2 Plastoquinone-9 [chloroplast] + 0.00851752 prot_G00051 [chloroplast] + 0.00847227 prot_G00218 [chloroplast] + 0.0043989 prot_G00343 [chloroplast] + 0.00585607 prot_G00358 [chloroplast] + 0.00354605 prot_G00440 [chloroplast] + 0.00411388 prot_G00501 [chloroplast] + 0.00334461 prot_G00683 [chloroplast] + 0.00721216 prot_G00953 [chloroplast] + 0.0106338 prot_G01359 [chloroplast] + 0.0254748 prot_G01565 [chloroplast] + 0.0170967 prot_G01574 [chloroplast] + 0.0033811 prot_G01577 [chloroplast] + 0.0118793 prot_G01611 [chloroplast] + 0.0144323 prot_P56761 [chloroplast] + 0.00342562 prot_P56779 [chloroplast] + 0.00150243 prot_P56781 [chloroplast] + 0.0025454 prot_P56782 [chloroplast] + 0.00239724 prot_P56790 [chloroplast] + 0.00163125 prot_P60129 [chloroplast] + 0.00139477 prot_P61839 [chloroplast] + 0.00161446 prot_P62095 [chloroplast] + 0.00152104 prot_P62100 [chloroplast] + 0.00138054 prot_P62109 [chloroplast] + 0.00172321 prot_P62113 [chloroplast] -> O2, oxygen [chloroplast] + 4 H+, proton [thylakoidLumen] + 2 Plastoquinol-9 [chloroplast]
   Genes: ATws_4_CG10030 and ATws_4_CG10240 and ATws_4_CG10710 and ATws_4_CG10720 and AtCg00070 and AtCg00080 and AtCg00220 and AtCg00270 and AtCg00300 and AtCg00550 and AtCg00560 and AtCg00570 and AtCg00580 and AtCg00690 and AtCg00700 and ATws_4_1G15590 and ATws_4_1G43070 and ATws_4_1G60760 and ATws_4_1G71530 and ATws_4_2G14110 and ATws_4_2G29430 and ATws_4_3G30190 and ATws_4_4G28450 and ATws_4_5G64980
   KEGG R09503; MetaNetX MNXR112923

448. photosystem II (PSII_h_EXP_68), EC 1.10.3.9
   2 H2O, water [chloroplast] + 4 H+, proton [chloroplast] + 4 Photon [chloroplast] + 2 Plastoquinone-9 [chloroplast] + 0.00851752 prot_G00051 [chloroplast] + 0.00847227 prot_G00218 [chloroplast] + 0.0043989 prot_G00343 [chloroplast] + 0.00585607 prot_G00358 [chloroplast] + 0.00354605 prot_G00440 [chloroplast] + 0.00411388 prot_G00501 [chloroplast] + 0.00334461 prot_G00683 [chloroplast] + 0.00721216 prot_G00953 [chloroplast] + 0.0106338 prot_G01359 [chloroplast] + 0.0254748 prot_G01565 [chloroplast] + 0.0170967 prot_G01588 [chloroplast] + 0.0118793 prot_G01611 [chloroplast] + 0.0033811 prot_G01625 [chloroplast] + 0.0144323 prot_P56761 [chloroplast] + 0.00342562 prot_P56779 [chloroplast] + 0.00150243 prot_P56781 [chloroplast] + 0.0025454 prot_P56782 [chloroplast] + 0.00239724 prot_P56790 [chloroplast] + 0.00163125 prot_P60129 [chloroplast] + 0.00139477 prot_P61839 [chloroplast] + 0.00161446 prot_P62095 [chloroplast] + 0.00152104 prot_P62100 [chloroplast] + 0.00138054 prot_P62109 [chloroplast] + 0.00172321 prot_P62113 [chloroplast] -> O2, oxygen [chloroplast] + 4 H+, proton [thylakoidLumen] + 2 Plastoquinol-9 [chloroplast]
   Genes: ATws_4_CG10030 and ATws_4_CG10240 and ATws_4_CG10590 and ATws_4_CG10830 and AtCg00070 and AtCg00080 and AtCg00220 and AtCg00270 and AtCg00300 and AtCg00550 and AtCg00560 and AtCg00570 and AtCg00580 and AtCg00690 and AtCg00700 and ATws_4_1G15590 and ATws_4_1G43070 and ATws_4_1G60760 and ATws_4_1G71530 and ATws_4_2G14110 and ATws_4_2G29430 and ATws_4_3G30190 and ATws_4_4G28450 and ATws_4_5G64980
   KEGG R09503; MetaNetX MNXR112923

449. photosystem II (PSII_h_EXP_69), EC 1.10.3.9
   2 H2O, water [chloroplast] + 4 H+, proton [chloroplast] + 4 Photon [chloroplast] + 2 Plastoquinone-9 [chloroplast] + 0.00851752 prot_G00051 [chloroplast] + 0.00847227 prot_G00218 [chloroplast] + 0.0043989 prot_G00343 [chloroplast] + 0.00585607 prot_G00358 [chloroplast] + 0.00354605 prot_G00440 [chloroplast] + 0.00411388 prot_G00501 [chloroplast] + 0.00334461 prot_G00683 [chloroplast] + 0.00721216 prot_G00953 [chloroplast] + 0.0106338 prot_G01359 [chloroplast] + 0.0118793 prot_G01554 [chloroplast] + 0.0254748 prot_G01565 [chloroplast] + 0.0033811 prot_G01577 [chloroplast] + 0.0170967 prot_G01588 [chloroplast] + 0.0144323 prot_P56761 [chloroplast] + 0.00342562 prot_P56779 [chloroplast] + 0.00150243 prot_P56781 [chloroplast] + 0.0025454 prot_P56782 [chloroplast] + 0.00239724 prot_P56790 [chloroplast] + 0.00163125 prot_P60129 [chloroplast] + 0.00139477 prot_P61839 [chloroplast] + 0.00161446 prot_P62095 [chloroplast] + 0.00152104 prot_P62100 [chloroplast] + 0.00138054 prot_P62109 [chloroplast] + 0.00172321 prot_P62113 [chloroplast] -> O2, oxygen [chloroplast] + 4 H+, proton [thylakoidLumen] + 2 Plastoquinol-9 [chloroplast]
   Genes: ATws_4_CG10110 and ATws_4_CG10240 and ATws_4_CG10590 and ATws_4_CG10720 and AtCg00070 and AtCg00080 and AtCg00220 and AtCg00270 and AtCg00300 and AtCg00550 and AtCg00560 and AtCg00570 and AtCg00580 and AtCg00690 and AtCg00700 and ATws_4_1G15590 and ATws_4_1G43070 and ATws_4_1G60760 and ATws_4_1G71530 and ATws_4_2G14110 and ATws_4_2G29430 and ATws_4_3G30190 and ATws_4_4G28450 and ATws_4_5G64980
   KEGG R09503; MetaNetX MNXR112923

450. photosystem II (PSII_h_EXP_7), EC 1.10.3.9
   2 H2O, water [chloroplast] + 4 H+, proton [chloroplast] + 4 Photon [chloroplast] + 2 Plastoquinone-9 [chloroplast] + 0.00851752 prot_G00051 [chloroplast] + 0.00847227 prot_G00218 [chloroplast] + 0.0043989 prot_G00343 [chloroplast] + 0.00585607 prot_G00358 [chloroplast] + 0.00354605 prot_G00440 [chloroplast] + 0.00411388 prot_G00501 [chloroplast] + 0.00334461 prot_G00683 [chloroplast] + 0.00721216 prot_G00953 [chloroplast] + 0.0106338 prot_G01359 [chloroplast] + 0.0170967 prot_G01574 [chloroplast] + 0.0118793 prot_G01581 [chloroplast] + 0.0033811 prot_G01625 [chloroplast] + 0.0254748 prot_G01667 [chloroplast] + 0.0144323 prot_P56761 [chloroplast] + 0.00342562 prot_P56779 [chloroplast] + 0.00150243 prot_P56781 [chloroplast] + 0.0025454 prot_P56782 [chloroplast] + 0.00239724 prot_P56790 [chloroplast] + 0.00163125 prot_P60129 [chloroplast] + 0.00139477 prot_P61839 [chloroplast] + 0.00161446 prot_P62095 [chloroplast] + 0.00152104 prot_P62100 [chloroplast] + 0.00138054 prot_P62109 [chloroplast] + 0.00172321 prot_P62113 [chloroplast] -> O2, oxygen [chloroplast] + 4 H+, proton [thylakoidLumen] + 2 Plastoquinol-9 [chloroplast]
   Genes: ATws_4_CG10290 and ATws_4_CG10710 and ATws_4_CG10830 and ATws_4_CG11260 and AtCg00070 and AtCg00080 and AtCg00220 and AtCg00270 and AtCg00300 and AtCg00550 and AtCg00560 and AtCg00570 and AtCg00580 and AtCg00690 and AtCg00700 and ATws_4_1G15590 and ATws_4_1G43070 and ATws_4_1G60760 and ATws_4_1G71530 and ATws_4_2G14110 and ATws_4_2G29430 and ATws_4_3G30190 and ATws_4_4G28450 and ATws_4_5G64980
   KEGG R09503; MetaNetX MNXR112923

451. photosystem II (PSII_h_EXP_70), EC 1.10.3.9
   2 H2O, water [chloroplast] + 4 H+, proton [chloroplast] + 4 Photon [chloroplast] + 2 Plastoquinone-9 [chloroplast] + 0.00851752 prot_G00051 [chloroplast] + 0.00847227 prot_G00218 [chloroplast] + 0.0043989 prot_G00343 [chloroplast] + 0.00585607 prot_G00358 [chloroplast] + 0.00354605 prot_G00440 [chloroplast] + 0.00411388 prot_G00501 [chloroplast] + 0.00334461 prot_G00683 [chloroplast] + 0.00721216 prot_G00953 [chloroplast] + 0.0106338 prot_G01359 [chloroplast] + 0.0033811 prot_G01577 [chloroplast] + 0.0170967 prot_G01588 [chloroplast] + 0.0118793 prot_G01611 [chloroplast] + 0.0254748 prot_G01667 [chloroplast] + 0.0144323 prot_P56761 [chloroplast] + 0.00342562 prot_P56779 [chloroplast] + 0.00150243 prot_P56781 [chloroplast] + 0.0025454 prot_P56782 [chloroplast] + 0.00239724 prot_P56790 [chloroplast] + 0.00163125 prot_P60129 [chloroplast] + 0.00139477 prot_P61839 [chloroplast] + 0.00161446 prot_P62095 [chloroplast] + 0.00152104 prot_P62100 [chloroplast] + 0.00138054 prot_P62109 [chloroplast] + 0.00172321 prot_P62113 [chloroplast] -> O2, oxygen [chloroplast] + 4 H+, proton [thylakoidLumen] + 2 Plastoquinol-9 [chloroplast]
   Genes: ATws_4_CG10030 and ATws_4_CG10290 and ATws_4_CG10590 and ATws_4_CG10720 and AtCg00070 and AtCg00080 and AtCg00220 and AtCg00270 and AtCg00300 and AtCg00550 and AtCg00560 and AtCg00570 and AtCg00580 and AtCg00690 and AtCg00700 and ATws_4_1G15590 and ATws_4_1G43070 and ATws_4_1G60760 and ATws_4_1G71530 and ATws_4_2G14110 and ATws_4_2G29430 and ATws_4_3G30190 and ATws_4_4G28450 and ATws_4_5G64980
   KEGG R09503; MetaNetX MNXR112923

452. photosystem II (PSII_h_EXP_71), EC 1.10.3.9
   2 H2O, water [chloroplast] + 4 H+, proton [chloroplast] + 4 Photon [chloroplast] + 2 Plastoquinone-9 [chloroplast] + 0.00851752 prot_G00051 [chloroplast] + 0.00847227 prot_G00218 [chloroplast] + 0.0043989 prot_G00343 [chloroplast] + 0.00585607 prot_G00358 [chloroplast] + 0.00354605 prot_G00440 [chloroplast] + 0.00411388 prot_G00501 [chloroplast] + 0.00334461 prot_G00683 [chloroplast] + 0.00721216 prot_G00953 [chloroplast] + 0.0106338 prot_G01359 [chloroplast] + 0.0254748 prot_G01565 [chloroplast] + 0.0033811 prot_G01577 [chloroplast] + 0.0170967 prot_G01588 [chloroplast] + 0.0118793 prot_G01611 [chloroplast] + 0.0144323 prot_P56761 [chloroplast] + 0.00342562 prot_P56779 [chloroplast] + 0.00150243 prot_P56781 [chloroplast] + 0.0025454 prot_P56782 [chloroplast] + 0.00239724 prot_P56790 [chloroplast] + 0.00163125 prot_P60129 [chloroplast] + 0.00139477 prot_P61839 [chloroplast] + 0.00161446 prot_P62095 [chloroplast] + 0.00152104 prot_P62100 [chloroplast] + 0.00138054 prot_P62109 [chloroplast] + 0.00172321 prot_P62113 [chloroplast] -> O2, oxygen [chloroplast] + 4 H+, proton [thylakoidLumen] + 2 Plastoquinol-9 [chloroplast]
   Genes: ATws_4_CG10030 and ATws_4_CG10240 and ATws_4_CG10590 and ATws_4_CG10720 and AtCg00070 and AtCg00080 and AtCg00220 and AtCg00270 and AtCg00300 and AtCg00550 and AtCg00560 and AtCg00570 and AtCg00580 and AtCg00690 and AtCg00700 and ATws_4_1G15590 and ATws_4_1G43070 and ATws_4_1G60760 and ATws_4_1G71530 and ATws_4_2G14110 and ATws_4_2G29430 and ATws_4_3G30190 and ATws_4_4G28450 and ATws_4_5G64980
   KEGG R09503; MetaNetX MNXR112923

453. photosystem II (PSII_h_EXP_72), EC 1.10.3.9
   2 H2O, water [chloroplast] + 4 H+, proton [chloroplast] + 4 Photon [chloroplast] + 2 Plastoquinone-9 [chloroplast] + 0.00851752 prot_G00051 [chloroplast] + 0.00847227 prot_G00218 [chloroplast] + 0.0043989 prot_G00343 [chloroplast] + 0.00585607 prot_G00358 [chloroplast] + 0.00354605 prot_G00440 [chloroplast] + 0.00411388 prot_G00501 [chloroplast] + 0.00334461 prot_G00683 [chloroplast] + 0.00747528 prot_G01167 [chloroplast] + 0.0106338 prot_G01359 [chloroplast] + 0.0118793 prot_G01581 [chloroplast] + 0.0170967 prot_G01602 [chloroplast] + 0.0033811 prot_G01625 [chloroplast] + 0.0254748 prot_G01672 [chloroplast] + 0.0144323 prot_P56761 [chloroplast] + 0.00342562 prot_P56779 [chloroplast] + 0.00150243 prot_P56781 [chloroplast] + 0.0025454 prot_P56782 [chloroplast] + 0.00239724 prot_P56790 [chloroplast] + 0.00163125 prot_P60129 [chloroplast] + 0.00139477 prot_P61839 [chloroplast] + 0.00161446 prot_P62095 [chloroplast] + 0.00152104 prot_P62100 [chloroplast] + 0.00138054 prot_P62109 [chloroplast] + 0.00172321 prot_P62113 [chloroplast] -> O2, oxygen [chloroplast] + 4 H+, proton [thylakoidLumen] + 2 Plastoquinol-9 [chloroplast]
   Genes: ATws_4_CG10400 and ATws_4_CG10820 and ATws_4_CG10830 and ATws_4_CG11260 and AtCg00070 and AtCg00080 and AtCg00220 and AtCg00270 and AtCg00300 and AtCg00550 and AtCg00560 and AtCg00570 and AtCg00580 and AtCg00690 and AtCg00700 and ATws_4_1G15590 and ATws_4_1G43070 and ATws_4_1G60760 and ATws_4_1G71530 and ATws_4_2G14110 and ATws_4_2G29430 and ATws_4_3G30190 and ATws_4_4G15270 and ATws_4_5G64980
   KEGG R09503; MetaNetX MNXR112923

454. photosystem II (PSII_h_EXP_73), EC 1.10.3.9
   2 H2O, water [chloroplast] + 4 H+, proton [chloroplast] + 4 Photon [chloroplast] + 2 Plastoquinone-9 [chloroplast] + 0.00851752 prot_G00051 [chloroplast] + 0.00847227 prot_G00218 [chloroplast] + 0.0043989 prot_G00343 [chloroplast] + 0.00585607 prot_G00358 [chloroplast] + 0.00354605 prot_G00440 [chloroplast] + 0.00411388 prot_G00501 [chloroplast] + 0.00334461 prot_G00683 [chloroplast] + 0.00747528 prot_G01167 [chloroplast] + 0.0106338 prot_G01359 [chloroplast] + 0.0033811 prot_G01577 [chloroplast] + 0.0118793 prot_G01581 [chloroplast] + 0.0170967 prot_G01602 [chloroplast] + 0.0254748 prot_G01672 [chloroplast] + 0.0144323 prot_P56761 [chloroplast] + 0.00342562 prot_P56779 [chloroplast] + 0.00150243 prot_P56781 [chloroplast] + 0.0025454 prot_P56782 [chloroplast] + 0.00239724 prot_P56790 [chloroplast] + 0.00163125 prot_P60129 [chloroplast] + 0.00139477 prot_P61839 [chloroplast] + 0.00161446 prot_P62095 [chloroplast] + 0.00152104 prot_P62100 [chloroplast] + 0.00138054 prot_P62109 [chloroplast] + 0.00172321 prot_P62113 [chloroplast] -> O2, oxygen [chloroplast] + 4 H+, proton [thylakoidLumen] + 2 Plastoquinol-9 [chloroplast]
   Genes: ATws_4_CG10400 and ATws_4_CG10720 and ATws_4_CG10820 and ATws_4_CG11260 and AtCg00070 and AtCg00080 and AtCg00220 and AtCg00270 and AtCg00300 and AtCg00550 and AtCg00560 and AtCg00570 and AtCg00580 and AtCg00690 and AtCg00700 and ATws_4_1G15590 and ATws_4_1G43070 and ATws_4_1G60760 and ATws_4_1G71530 and ATws_4_2G14110 and ATws_4_2G29430 and ATws_4_3G30190 and ATws_4_4G15270 and ATws_4_5G64980
   KEGG R09503; MetaNetX MNXR112923

455. photosystem II (PSII_h_EXP_74), EC 1.10.3.9
   2 H2O, water [chloroplast] + 4 H+, proton [chloroplast] + 4 Photon [chloroplast] + 2 Plastoquinone-9 [chloroplast] + 0.00851752 prot_G00051 [chloroplast] + 0.00847227 prot_G00218 [chloroplast] + 0.0043989 prot_G00343 [chloroplast] + 0.00585607 prot_G00358 [chloroplast] + 0.00354605 prot_G00440 [chloroplast] + 0.00411388 prot_G00501 [chloroplast] + 0.00334461 prot_G00683 [chloroplast] + 0.00747528 prot_G01167 [chloroplast] + 0.0106338 prot_G01359 [chloroplast] + 0.0170967 prot_G01574 [chloroplast] + 0.0118793 prot_G01581 [chloroplast] + 0.0033811 prot_G01625 [chloroplast] + 0.0254748 prot_G01672 [chloroplast] + 0.0144323 prot_P56761 [chloroplast] + 0.00342562 prot_P56779 [chloroplast] + 0.00150243 prot_P56781 [chloroplast] + 0.0025454 prot_P56782 [chloroplast] + 0.00239724 prot_P56790 [chloroplast] + 0.00163125 prot_P60129 [chloroplast] + 0.00139477 prot_P61839 [chloroplast] + 0.00161446 prot_P62095 [chloroplast] + 0.00152104 prot_P62100 [chloroplast] + 0.00138054 prot_P62109 [chloroplast] + 0.00172321 prot_P62113 [chloroplast] -> O2, oxygen [chloroplast] + 4 H+, proton [thylakoidLumen] + 2 Plastoquinol-9 [chloroplast]
   Genes: ATws_4_CG10400 and ATws_4_CG10710 and ATws_4_CG10830 and ATws_4_CG11260 and AtCg00070 and AtCg00080 and AtCg00220 and AtCg00270 and AtCg00300 and AtCg00550 and AtCg00560 and AtCg00570 and AtCg00580 and AtCg00690 and AtCg00700 and ATws_4_1G15590 and ATws_4_1G43070 and ATws_4_1G60760 and ATws_4_1G71530 and ATws_4_2G14110 and ATws_4_2G29430 and ATws_4_3G30190 and ATws_4_4G15270 and ATws_4_5G64980
   KEGG R09503; MetaNetX MNXR112923

456. photosystem II (PSII_h_EXP_75), EC 1.10.3.9
   2 H2O, water [chloroplast] + 4 H+, proton [chloroplast] + 4 Photon [chloroplast] + 2 Plastoquinone-9 [chloroplast] + 0.00851752 prot_G00051 [chloroplast] + 0.00847227 prot_G00218 [chloroplast] + 0.0043989 prot_G00343 [chloroplast] + 0.00585607 prot_G00358 [chloroplast] + 0.00354605 prot_G00440 [chloroplast] + 0.00411388 prot_G00501 [chloroplast] + 0.00334461 prot_G00683 [chloroplast] + 0.00747528 prot_G01167 [chloroplast] + 0.0106338 prot_G01359 [chloroplast] + 0.0118793 prot_G01581 [chloroplast] + 0.0170967 prot_G01602 [chloroplast] + 0.0033811 prot_G01625 [chloroplast] + 0.0254748 prot_G01667 [chloroplast] + 0.0144323 prot_P56761 [chloroplast] + 0.00342562 prot_P56779 [chloroplast] + 0.00150243 prot_P56781 [chloroplast] + 0.0025454 prot_P56782 [chloroplast] + 0.00239724 prot_P56790 [chloroplast] + 0.00163125 prot_P60129 [chloroplast] + 0.00139477 prot_P61839 [chloroplast] + 0.00161446 prot_P62095 [chloroplast] + 0.00152104 prot_P62100 [chloroplast] + 0.00138054 prot_P62109 [chloroplast] + 0.00172321 prot_P62113 [chloroplast] -> O2, oxygen [chloroplast] + 4 H+, proton [thylakoidLumen] + 2 Plastoquinol-9 [chloroplast]
   Genes: ATws_4_CG10290 and ATws_4_CG10820 and ATws_4_CG10830 and ATws_4_CG11260 and AtCg00070 and AtCg00080 and AtCg00220 and AtCg00270 and AtCg00300 and AtCg00550 and AtCg00560 and AtCg00570 and AtCg00580 and AtCg00690 and AtCg00700 and ATws_4_1G15590 and ATws_4_1G43070 and ATws_4_1G60760 and ATws_4_1G71530 and ATws_4_2G14110 and ATws_4_2G29430 and ATws_4_3G30190 and ATws_4_4G15270 and ATws_4_5G64980
   KEGG R09503; MetaNetX MNXR112923

457. photosystem II (PSII_h_EXP_76), EC 1.10.3.9
   2 H2O, water [chloroplast] + 4 H+, proton [chloroplast] + 4 Photon [chloroplast] + 2 Plastoquinone-9 [chloroplast] + 0.00851752 prot_G00051 [chloroplast] + 0.00847227 prot_G00218 [chloroplast] + 0.0043989 prot_G00343 [chloroplast] + 0.00585607 prot_G00358 [chloroplast] + 0.00354605 prot_G00440 [chloroplast] + 0.00411388 prot_G00501 [chloroplast] + 0.00334461 prot_G00683 [chloroplast] + 0.00747528 prot_G01167 [chloroplast] + 0.0106338 prot_G01359 [chloroplast] + 0.0254748 prot_G01565 [chloroplast] + 0.0118793 prot_G01581 [chloroplast] + 0.0170967 prot_G01602 [chloroplast] + 0.0033811 prot_G01625 [chloroplast] + 0.0144323 prot_P56761 [chloroplast] + 0.00342562 prot_P56779 [chloroplast] + 0.00150243 prot_P56781 [chloroplast] + 0.0025454 prot_P56782 [chloroplast] + 0.00239724 prot_P56790 [chloroplast] + 0.00163125 prot_P60129 [chloroplast] + 0.00139477 prot_P61839 [chloroplast] + 0.00161446 prot_P62095 [chloroplast] + 0.00152104 prot_P62100 [chloroplast] + 0.00138054 prot_P62109 [chloroplast] + 0.00172321 prot_P62113 [chloroplast] -> O2, oxygen [chloroplast] + 4 H+, proton [thylakoidLumen] + 2 Plastoquinol-9 [chloroplast]
   Genes: ATws_4_CG10240 and ATws_4_CG10820 and ATws_4_CG10830 and ATws_4_CG11260 and AtCg00070 and AtCg00080 and AtCg00220 and AtCg00270 and AtCg00300 and AtCg00550 and AtCg00560 and AtCg00570 and AtCg00580 and AtCg00690 and AtCg00700 and ATws_4_1G15590 and ATws_4_1G43070 and ATws_4_1G60760 and ATws_4_1G71530 and ATws_4_2G14110 and ATws_4_2G29430 and ATws_4_3G30190 and ATws_4_4G15270 and ATws_4_5G64980
   KEGG R09503; MetaNetX MNXR112923

458. photosystem II (PSII_h_EXP_77), EC 1.10.3.9
   2 H2O, water [chloroplast] + 4 H+, proton [chloroplast] + 4 Photon [chloroplast] + 2 Plastoquinone-9 [chloroplast] + 0.00851752 prot_G00051 [chloroplast] + 0.00847227 prot_G00218 [chloroplast] + 0.0043989 prot_G00343 [chloroplast] + 0.00585607 prot_G00358 [chloroplast] + 0.00354605 prot_G00440 [chloroplast] + 0.00411388 prot_G00501 [chloroplast] + 0.00334461 prot_G00683 [chloroplast] + 0.00747528 prot_G01167 [chloroplast] + 0.0106338 prot_G01359 [chloroplast] + 0.0170967 prot_G01574 [chloroplast] + 0.0033811 prot_G01577 [chloroplast] + 0.0118793 prot_G01581 [chloroplast] + 0.0254748 prot_G01672 [chloroplast] + 0.0144323 prot_P56761 [chloroplast] + 0.00342562 prot_P56779 [chloroplast] + 0.00150243 prot_P56781 [chloroplast] + 0.0025454 prot_P56782 [chloroplast] + 0.00239724 prot_P56790 [chloroplast] + 0.00163125 prot_P60129 [chloroplast] + 0.00139477 prot_P61839 [chloroplast] + 0.00161446 prot_P62095 [chloroplast] + 0.00152104 prot_P62100 [chloroplast] + 0.00138054 prot_P62109 [chloroplast] + 0.00172321 prot_P62113 [chloroplast] -> O2, oxygen [chloroplast] + 4 H+, proton [thylakoidLumen] + 2 Plastoquinol-9 [chloroplast]
   Genes: ATws_4_CG10400 and ATws_4_CG10710 and ATws_4_CG10720 and ATws_4_CG11260 and AtCg00070 and AtCg00080 and AtCg00220 and AtCg00270 and AtCg00300 and AtCg00550 and AtCg00560 and AtCg00570 and AtCg00580 and AtCg00690 and AtCg00700 and ATws_4_1G15590 and ATws_4_1G43070 and ATws_4_1G60760 and ATws_4_1G71530 and ATws_4_2G14110 and ATws_4_2G29430 and ATws_4_3G30190 and ATws_4_4G15270 and ATws_4_5G64980
   KEGG R09503; MetaNetX MNXR112923

459. photosystem II (PSII_h_EXP_78), EC 1.10.3.9
   2 H2O, water [chloroplast] + 4 H+, proton [chloroplast] + 4 Photon [chloroplast] + 2 Plastoquinone-9 [chloroplast] + 0.00851752 prot_G00051 [chloroplast] + 0.00847227 prot_G00218 [chloroplast] + 0.0043989 prot_G00343 [chloroplast] + 0.00585607 prot_G00358 [chloroplast] + 0.00354605 prot_G00440 [chloroplast] + 0.00411388 prot_G00501 [chloroplast] + 0.00334461 prot_G00683 [chloroplast] + 0.00747528 prot_G01167 [chloroplast] + 0.0106338 prot_G01359 [chloroplast] + 0.0033811 prot_G01577 [chloroplast] + 0.0118793 prot_G01581 [chloroplast] + 0.0170967 prot_G01602 [chloroplast] + 0.0254748 prot_G01667 [chloroplast] + 0.0144323 prot_P56761 [chloroplast] + 0.00342562 prot_P56779 [chloroplast] + 0.00150243 prot_P56781 [chloroplast] + 0.0025454 prot_P56782 [chloroplast] + 0.00239724 prot_P56790 [chloroplast] + 0.00163125 prot_P60129 [chloroplast] + 0.00139477 prot_P61839 [chloroplast] + 0.00161446 prot_P62095 [chloroplast] + 0.00152104 prot_P62100 [chloroplast] + 0.00138054 prot_P62109 [chloroplast] + 0.00172321 prot_P62113 [chloroplast] -> O2, oxygen [chloroplast] + 4 H+, proton [thylakoidLumen] + 2 Plastoquinol-9 [chloroplast]
   Genes: ATws_4_CG10290 and ATws_4_CG10720 and ATws_4_CG10820 and ATws_4_CG11260 and AtCg00070 and AtCg00080 and AtCg00220 and AtCg00270 and AtCg00300 and AtCg00550 and AtCg00560 and AtCg00570 and AtCg00580 and AtCg00690 and AtCg00700 and ATws_4_1G15590 and ATws_4_1G43070 and ATws_4_1G60760 and ATws_4_1G71530 and ATws_4_2G14110 and ATws_4_2G29430 and ATws_4_3G30190 and ATws_4_4G15270 and ATws_4_5G64980
   KEGG R09503; MetaNetX MNXR112923

460. photosystem II (PSII_h_EXP_79), EC 1.10.3.9
   2 H2O, water [chloroplast] + 4 H+, proton [chloroplast] + 4 Photon [chloroplast] + 2 Plastoquinone-9 [chloroplast] + 0.00851752 prot_G00051 [chloroplast] + 0.00847227 prot_G00218 [chloroplast] + 0.0043989 prot_G00343 [chloroplast] + 0.00585607 prot_G00358 [chloroplast] + 0.00354605 prot_G00440 [chloroplast] + 0.00411388 prot_G00501 [chloroplast] + 0.00334461 prot_G00683 [chloroplast] + 0.00747528 prot_G01167 [chloroplast] + 0.0106338 prot_G01359 [chloroplast] + 0.0170967 prot_G01574 [chloroplast] + 0.0118793 prot_G01581 [chloroplast] + 0.0033811 prot_G01625 [chloroplast] + 0.0254748 prot_G01667 [chloroplast] + 0.0144323 prot_P56761 [chloroplast] + 0.00342562 prot_P56779 [chloroplast] + 0.00150243 prot_P56781 [chloroplast] + 0.0025454 prot_P56782 [chloroplast] + 0.00239724 prot_P56790 [chloroplast] + 0.00163125 prot_P60129 [chloroplast] + 0.00139477 prot_P61839 [chloroplast] + 0.00161446 prot_P62095 [chloroplast] + 0.00152104 prot_P62100 [chloroplast] + 0.00138054 prot_P62109 [chloroplast] + 0.00172321 prot_P62113 [chloroplast] -> O2, oxygen [chloroplast] + 4 H+, proton [thylakoidLumen] + 2 Plastoquinol-9 [chloroplast]
   Genes: ATws_4_CG10290 and ATws_4_CG10710 and ATws_4_CG10830 and ATws_4_CG11260 and AtCg00070 and AtCg00080 and AtCg00220 and AtCg00270 and AtCg00300 and AtCg00550 and AtCg00560 and AtCg00570 and AtCg00580 and AtCg00690 and AtCg00700 and ATws_4_1G15590 and ATws_4_1G43070 and ATws_4_1G60760 and ATws_4_1G71530 and ATws_4_2G14110 and ATws_4_2G29430 and ATws_4_3G30190 and ATws_4_4G15270 and ATws_4_5G64980
   KEGG R09503; MetaNetX MNXR112923

461. photosystem II (PSII_h_EXP_8), EC 1.10.3.9
   2 H2O, water [chloroplast] + 4 H+, proton [chloroplast] + 4 Photon [chloroplast] + 2 Plastoquinone-9 [chloroplast] + 0.00851752 prot_G00051 [chloroplast] + 0.00847227 prot_G00218 [chloroplast] + 0.0043989 prot_G00343 [chloroplast] + 0.00585607 prot_G00358 [chloroplast] + 0.00354605 prot_G00440 [chloroplast] + 0.00411388 prot_G00501 [chloroplast] + 0.00334461 prot_G00683 [chloroplast] + 0.00721216 prot_G00953 [chloroplast] + 0.0106338 prot_G01359 [chloroplast] + 0.0118793 prot_G01581 [chloroplast] + 0.0170967 prot_G01588 [chloroplast] + 0.0033811 prot_G01625 [chloroplast] + 0.0254748 prot_G01672 [chloroplast] + 0.0144323 prot_P56761 [chloroplast] + 0.00342562 prot_P56779 [chloroplast] + 0.00150243 prot_P56781 [chloroplast] + 0.0025454 prot_P56782 [chloroplast] + 0.00239724 prot_P56790 [chloroplast] + 0.00163125 prot_P60129 [chloroplast] + 0.00139477 prot_P61839 [chloroplast] + 0.00161446 prot_P62095 [chloroplast] + 0.00152104 prot_P62100 [chloroplast] + 0.00138054 prot_P62109 [chloroplast] + 0.00172321 prot_P62113 [chloroplast] -> O2, oxygen [chloroplast] + 4 H+, proton [thylakoidLumen] + 2 Plastoquinol-9 [chloroplast]
   Genes: ATws_4_CG10400 and ATws_4_CG10590 and ATws_4_CG10830 and ATws_4_CG11260 and AtCg00070 and AtCg00080 and AtCg00220 and AtCg00270 and AtCg00300 and AtCg00550 and AtCg00560 and AtCg00570 and AtCg00580 and AtCg00690 and AtCg00700 and ATws_4_1G15590 and ATws_4_1G43070 and ATws_4_1G60760 and ATws_4_1G71530 and ATws_4_2G14110 and ATws_4_2G29430 and ATws_4_3G30190 and ATws_4_4G28450 and ATws_4_5G64980
   KEGG R09503; MetaNetX MNXR112923

462. photosystem II (PSII_h_EXP_80), EC 1.10.3.9
   2 H2O, water [chloroplast] + 4 H+, proton [chloroplast] + 4 Photon [chloroplast] + 2 Plastoquinone-9 [chloroplast] + 0.00851752 prot_G00051 [chloroplast] + 0.00847227 prot_G00218 [chloroplast] + 0.0043989 prot_G00343 [chloroplast] + 0.00585607 prot_G00358 [chloroplast] + 0.00354605 prot_G00440 [chloroplast] + 0.00411388 prot_G00501 [chloroplast] + 0.00334461 prot_G00683 [chloroplast] + 0.00747528 prot_G01167 [chloroplast] + 0.0106338 prot_G01359 [chloroplast] + 0.0118793 prot_G01581 [chloroplast] + 0.0170967 prot_G01588 [chloroplast] + 0.0033811 prot_G01625 [chloroplast] + 0.0254748 prot_G01672 [chloroplast] + 0.0144323 prot_P56761 [chloroplast] + 0.00342562 prot_P56779 [chloroplast] + 0.00150243 prot_P56781 [chloroplast] + 0.0025454 prot_P56782 [chloroplast] + 0.00239724 prot_P56790 [chloroplast] + 0.00163125 prot_P60129 [chloroplast] + 0.00139477 prot_P61839 [chloroplast] + 0.00161446 prot_P62095 [chloroplast] + 0.00152104 prot_P62100 [chloroplast] + 0.00138054 prot_P62109 [chloroplast] + 0.00172321 prot_P62113 [chloroplast] -> O2, oxygen [chloroplast] + 4 H+, proton [thylakoidLumen] + 2 Plastoquinol-9 [chloroplast]
   Genes: ATws_4_CG10400 and ATws_4_CG10590 and ATws_4_CG10830 and ATws_4_CG11260 and AtCg00070 and AtCg00080 and AtCg00220 and AtCg00270 and AtCg00300 and AtCg00550 and AtCg00560 and AtCg00570 and AtCg00580 and AtCg00690 and AtCg00700 and ATws_4_1G15590 and ATws_4_1G43070 and ATws_4_1G60760 and ATws_4_1G71530 and ATws_4_2G14110 and ATws_4_2G29430 and ATws_4_3G30190 and ATws_4_4G15270 and ATws_4_5G64980
   KEGG R09503; MetaNetX MNXR112923

463. photosystem II (PSII_h_EXP_81), EC 1.10.3.9
   2 H2O, water [chloroplast] + 4 H+, proton [chloroplast] + 4 Photon [chloroplast] + 2 Plastoquinone-9 [chloroplast] + 0.00851752 prot_G00051 [chloroplast] + 0.00847227 prot_G00218 [chloroplast] + 0.0043989 prot_G00343 [chloroplast] + 0.00585607 prot_G00358 [chloroplast] + 0.00354605 prot_G00440 [chloroplast] + 0.00411388 prot_G00501 [chloroplast] + 0.00334461 prot_G00683 [chloroplast] + 0.00747528 prot_G01167 [chloroplast] + 0.0106338 prot_G01359 [chloroplast] + 0.0254748 prot_G01565 [chloroplast] + 0.0033811 prot_G01577 [chloroplast] + 0.0118793 prot_G01581 [chloroplast] + 0.0170967 prot_G01602 [chloroplast] + 0.0144323 prot_P56761 [chloroplast] + 0.00342562 prot_P56779 [chloroplast] + 0.00150243 prot_P56781 [chloroplast] + 0.0025454 prot_P56782 [chloroplast] + 0.00239724 prot_P56790 [chloroplast] + 0.00163125 prot_P60129 [chloroplast] + 0.00139477 prot_P61839 [chloroplast] + 0.00161446 prot_P62095 [chloroplast] + 0.00152104 prot_P62100 [chloroplast] + 0.00138054 prot_P62109 [chloroplast] + 0.00172321 prot_P62113 [chloroplast] -> O2, oxygen [chloroplast] + 4 H+, proton [thylakoidLumen] + 2 Plastoquinol-9 [chloroplast]
   Genes: ATws_4_CG10240 and ATws_4_CG10720 and ATws_4_CG10820 and ATws_4_CG11260 and AtCg00070 and AtCg00080 and AtCg00220 and AtCg00270 and AtCg00300 and AtCg00550 and AtCg00560 and AtCg00570 and AtCg00580 and AtCg00690 and AtCg00700 and ATws_4_1G15590 and ATws_4_1G43070 and ATws_4_1G60760 and ATws_4_1G71530 and ATws_4_2G14110 and ATws_4_2G29430 and ATws_4_3G30190 and ATws_4_4G15270 and ATws_4_5G64980
   KEGG R09503; MetaNetX MNXR112923

464. photosystem II (PSII_h_EXP_82), EC 1.10.3.9
   2 H2O, water [chloroplast] + 4 H+, proton [chloroplast] + 4 Photon [chloroplast] + 2 Plastoquinone-9 [chloroplast] + 0.00851752 prot_G00051 [chloroplast] + 0.00847227 prot_G00218 [chloroplast] + 0.0043989 prot_G00343 [chloroplast] + 0.00585607 prot_G00358 [chloroplast] + 0.00354605 prot_G00440 [chloroplast] + 0.00411388 prot_G00501 [chloroplast] + 0.00334461 prot_G00683 [chloroplast] + 0.00747528 prot_G01167 [chloroplast] + 0.0106338 prot_G01359 [chloroplast] + 0.0254748 prot_G01565 [chloroplast] + 0.0170967 prot_G01574 [chloroplast] + 0.0118793 prot_G01581 [chloroplast] + 0.0033811 prot_G01625 [chloroplast] + 0.0144323 prot_P56761 [chloroplast] + 0.00342562 prot_P56779 [chloroplast] + 0.00150243 prot_P56781 [chloroplast] + 0.0025454 prot_P56782 [chloroplast] + 0.00239724 prot_P56790 [chloroplast] + 0.00163125 prot_P60129 [chloroplast] + 0.00139477 prot_P61839 [chloroplast] + 0.00161446 prot_P62095 [chloroplast] + 0.00152104 prot_P62100 [chloroplast] + 0.00138054 prot_P62109 [chloroplast] + 0.00172321 prot_P62113 [chloroplast] -> O2, oxygen [chloroplast] + 4 H+, proton [thylakoidLumen] + 2 Plastoquinol-9 [chloroplast]
   Genes: ATws_4_CG10240 and ATws_4_CG10710 and ATws_4_CG10830 and ATws_4_CG11260 and AtCg00070 and AtCg00080 and AtCg00220 and AtCg00270 and AtCg00300 and AtCg00550 and AtCg00560 and AtCg00570 and AtCg00580 and AtCg00690 and AtCg00700 and ATws_4_1G15590 and ATws_4_1G43070 and ATws_4_1G60760 and ATws_4_1G71530 and ATws_4_2G14110 and ATws_4_2G29430 and ATws_4_3G30190 and ATws_4_4G15270 and ATws_4_5G64980
   KEGG R09503; MetaNetX MNXR112923